# Metabolic pathways - Francisella adeliensis (part 3 of 6)
KEGG pathway fad01100
Organism: Francisella adeliensis (Prokaryotes > Bacteria > other Gammaproteobacteria > Francisella)
The steps and any description are KEGG's general ones. This genome's genes are matched to them by orthology.

## beta-Oxidation (module M00087, partly present)
9) Lauroyl-CoA <=> 2-trans-Dodecenoyl-CoA. Lauroyl-CoA + FAD <=> 2-trans-Dodecenoyl-CoA + FADH2 (R03857, EC 1.3.99.-). Catalysed by acyl-CoA dehydrogenase: fadE.
10) 2-trans-Dodecenoyl-CoA <=> (S)-3-Hydroxydodecanoyl-CoA. Reaction R04170. No gene is listed for this step.
11) (S)-3-Hydroxydodecanoyl-CoA <=> 3-Oxododecanoyl-CoA. (S)-3-Hydroxydodecanoyl-CoA + NAD+ <=> 3-Oxododecanoyl-CoA + NADH + H+ (R04741, EC 1.1.1.35). Catalysed by 3-hydroxyacyl-CoA dehydrogenase: CDH04_02630.
12) 3-Oxododecanoyl-CoA <=> Decanoyl-CoA + Acetyl-CoA. Decanoyl-CoA + Acetyl-CoA <=> CoA + 3-Oxododecanoyl-CoA (R04742, EC 2.3.1.16). Catalysed by acetyl-CoA acyltransferase: CDH04_02625.
13) Decanoyl-CoA <=> trans-Dec-2-enoyl-CoA. Decanoyl-CoA + FAD <=> trans-Dec-2-enoyl-CoA + FADH2 (R04754, EC 1.3.99.-). Catalysed by acyl-CoA dehydrogenase: fadE.
14) trans-Dec-2-enoyl-CoA <=> (S)-Hydroxydecanoyl-CoA. Reaction R04744. No gene is listed for this step.
15) (S)-Hydroxydecanoyl-CoA <=> 3-Oxodecanoyl-CoA. (S)-Hydroxydecanoyl-CoA + NAD+ <=> 3-Oxodecanoyl-CoA + NADH + H+ (R04743, EC 1.1.1.35). Catalysed by 3-hydroxyacyl-CoA dehydrogenase: CDH04_02630.
16) 3-Oxodecanoyl-CoA <=> Octanoyl-CoA + Acetyl-CoA. Octanoyl-CoA + Acetyl-CoA <=> CoA + 3-Oxodecanoyl-CoA (R03778, EC 2.3.1.16). Catalysed by acetyl-CoA acyltransferase: CDH04_02625.
17) Octanoyl-CoA <=> trans-Oct-2-enoyl-CoA. Octanoyl-CoA + FAD <=> trans-Oct-2-enoyl-CoA + FADH2 (R03777, EC 1.3.99.-). Catalysed by acyl-CoA dehydrogenase: fadE.
18) trans-Oct-2-enoyl-CoA <=> (S)-3-Hydroxyoctanoyl-CoA. Reaction R04746. No gene is listed for this step.
19) (S)-3-Hydroxyoctanoyl-CoA <=> 3-Oxooctanoyl-CoA. (S)-3-Hydroxyoctanoyl-CoA + NAD+ <=> 3-Oxooctanoyl-CoA + NADH + H+ (R04745, EC 1.1.1.35). Catalysed by 3-hydroxyacyl-CoA dehydrogenase: CDH04_02630.
20) 3-Oxooctanoyl-CoA <=> Hexanoyl-CoA + Acetyl-CoA. Hexanoyl-CoA + Acetyl-CoA <=> CoA + 3-Oxooctanoyl-CoA (R04747, EC 2.3.1.16). Catalysed by acetyl-CoA acyltransferase: CDH04_02625.
21) Hexanoyl-CoA <=> trans-Hex-2-enoyl-CoA. Hexanoyl-CoA + FAD <=> trans-Hex-2-enoyl-CoA + FADH2 (R04751, EC 1.3.99.-). Catalysed by acyl-CoA dehydrogenase: fadE.
22) trans-Hex-2-enoyl-CoA <=> (S)-Hydroxyhexanoyl-CoA. Reaction R04749. No gene is listed for this step.
23) (S)-Hydroxyhexanoyl-CoA <=> 3-Oxohexanoyl-CoA. (S)-Hydroxyhexanoyl-CoA + NAD+ <=> 3-Oxohexanoyl-CoA + NADH + H+ (R04748, EC 1.1.1.35). Catalysed by 3-hydroxyacyl-CoA dehydrogenase: CDH04_02630.
24) 3-Oxohexanoyl-CoA <=> Butanoyl-CoA + Acetyl-CoA. Acetyl-CoA + Butanoyl-CoA <=> CoA + 3-Oxohexanoyl-CoA (R01177, EC 2.3.1.16). Catalysed by acetyl-CoA acyltransferase: CDH04_02625.
25) Butanoyl-CoA <=> Crotonoyl-CoA. Butanoyl-CoA + FAD <=> FADH2 + Crotonoyl-CoA (R01175, EC 1.3.99.-). Catalysed by acyl-CoA dehydrogenase: fadE.
26) Crotonoyl-CoA <=> (S)-3-Hydroxybutanoyl-CoA. Reaction R03026. No gene is listed for this step.
27) (S)-3-Hydroxybutanoyl-CoA <=> Acetoacetyl-CoA. (S)-3-Hydroxybutanoyl-CoA + NAD+ <=> Acetoacetyl-CoA + NADH + H+ (R01975, EC 1.1.1.35). Catalysed by 3-hydroxyacyl-CoA dehydrogenase: CDH04_02630.
28) Acetoacetyl-CoA <=> Acetyl-CoA. 2 Acetyl-CoA <=> CoA + Acetoacetyl-CoA (R00238, EC 2.3.1.16). Catalysed by acetyl-CoA acyltransferase: CDH04_02625.

## Tetrahydrofolate biosynthesis, GTP => THF (module M00126, partly present)
1) GTP <=> Formamidopyrimidine nucleoside triphosphate. Reaction R00428 (CDH04_00825), as in step 1 of module M00988.
2) Formamidopyrimidine nucleoside triphosphate <=> 2,5-Diaminopyrimidine nucleoside triphosphate. Reaction R05046 (CDH04_00825), as in step 2 of module M00988.
3) 2,5-Diaminopyrimidine nucleoside triphosphate <=> 2,5-Diamino-6-(5'-triphosphoryl-3',4'-trihydroxy-2'-oxopentyl)-amino-4-oxopyrimidine. Reaction R05048 (CDH04_00825), as in step 3 of module M00988.
4) 2,5-Diamino-6-(5'-triphosphoryl-3',4'-trihydroxy-2'-oxopentyl)-amino-4-oxopyrimidine <=> 7,8-Dihydroneopterin 3'-triphosphate. Reaction R04639 (CDH04_00825), as in step 4 of module M00988.
5) 7,8-Dihydroneopterin 3'-triphosphate <=> Dihydroneopterin phosphate. Reaction R04638. No gene is listed for this step.
6) Dihydroneopterin phosphate <=> 7,8-Dihydroneopterin. Reaction R04621. No gene is listed for this step.
7) 7,8-Dihydroneopterin <=> 6-(Hydroxymethyl)-7,8-dihydropterin. 7,8-Dihydroneopterin <=> Glycolaldehyde + 6-(Hydroxymethyl)-7,8-dihydropterin (R03504, EC 4.1.2.25). Catalysed by 7,8-dihydroneopterin aldolase/epimerase/oxygenase: CDH04_04950.
8) 6-(Hydroxymethyl)-7,8-dihydropterin <=> 6-Hydroxymethyl-7,8-dihydropterin diphosphate. ATP + 6-(Hydroxymethyl)-7,8-dihydropterin <=> AMP + 6-Hydroxymethyl-7,8-dihydropterin diphosphate (R03503, EC 2.7.6.3). Catalysed by 2-amino-4-hydroxy-6-hydroxymethyldihydropteridine diphosphokinase / dihydropteroate synthase: CDH04_04945.
9) From the product of step 7: 6-(Hydroxymethyl)-7,8-dihydropterin <=> Dihydropteroate. 6-(Hydroxymethyl)-7,8-dihydropterin + 4-Aminobenzoate <=> Dihydropteroate + H2O (R03066, EC 2.5.1.15). Catalysed by 2-amino-4-hydroxy-6-hydroxymethyldihydropteridine diphosphokinase / dihydropteroate synthase: CDH04_04945.
10) From the product of step 8: 6-Hydroxymethyl-7,8-dihydropterin diphosphate <=> Dihydropteroate. 6-Hydroxymethyl-7,8-dihydropterin diphosphate + 4-Aminobenzoate <=> Diphosphate + Dihydropteroate (R03067, EC 2.5.1.15). Catalysed by 2-amino-4-hydroxy-6-hydroxymethyldihydropteridine diphosphokinase / dihydropteroate synthase: CDH04_04945.
11) Dihydropteroate <=> Dihydrofolate. ATP + Dihydropteroate + L-Glutamate <=> ADP + Orthophosphate + Dihydrofolate (R02237, EC 6.3.2.12, 6.3.2.17). Catalysed by dihydrofolate synthase / folylpolyglutamate synthase: CDH04_02020.
12) Dihydrofolate <=> Tetrahydrofolate. Tetrahydrofolate + NAD+ <=> Dihydrofolate + NADH + H+ (R00936, EC 1.5.1.3). Catalysed by dihydrofolate reductase: CDH04_00990. Alternatively: Tetrahydrofolate + NADP+ <=> Dihydrofolate + NADPH + H+ (R00939, EC 1.5.1.3). Catalysed by dihydrofolate reductase: CDH04_00990.

## KDO2-lipid A biosynthesis, Raetz pathway, LpxL-LpxM type (module M00060, partly present)
1) UDP-N-acetyl-alpha-D-glucosamine <=> UDP-3-O-(3-hydroxytetradecanoyl)-N-acetylglucosamine. (3R)-3-Hydroxytetradecanoyl-[acyl-carrier protein] + UDP-N-acetyl-alpha-D-glucosamine <=> Acyl-carrier protein + UDP-3-O-(3-hydroxytetradecanoyl)-N-acetylglucosamine (R04567, EC 2.3.1.129). Catalysed by UDP-N-acetylglucosamine acyltransferase: CDH04_08395.
2) UDP-3-O-(3-hydroxytetradecanoyl)-N-acetylglucosamine <=> UDP-3-O-(3-hydroxytetradecanoyl)-D-glucosamine. UDP-3-O-(3-hydroxytetradecanoyl)-N-acetylglucosamine + H2O <=> UDP-3-O-(3-hydroxytetradecanoyl)-D-glucosamine + Acetate (R04587, EC 3.5.1.108). Catalysed by UDP-3-O-[3-hydroxymyristoyl] N-acetylglucosamine deacetylase: CDH04_00940.
3) UDP-3-O-(3-hydroxytetradecanoyl)-D-glucosamine <=> UDP-2,3-bis(3-hydroxytetradecanoyl)glucosamine. UDP-3-O-(3-hydroxytetradecanoyl)-D-glucosamine + (3R)-3-Hydroxytetradecanoyl-[acyl-carrier protein] <=> UDP-2,3-bis(3-hydroxytetradecanoyl)glucosamine + Acyl-carrier protein (R04550, EC 2.3.1.191). Catalysed by UDP-3-O-[3-hydroxymyristoyl] glucosamine N-acyltransferase: CDH04_01350, CDH04_08405.
4) UDP-2,3-bis(3-hydroxytetradecanoyl)glucosamine <=> Lipid X. UDP-2,3-bis(3-hydroxytetradecanoyl)glucosamine + H2O <=> UMP + Lipid X (R04549, EC 3.6.1.54). Catalysed by UDP-2,3-diacylglucosamine hydrolase: CDH04_06380.
5) UDP-2,3-bis(3-hydroxytetradecanoyl)glucosamine + Lipid X <=> Lipid A disaccharide. UDP-2,3-bis(3-hydroxytetradecanoyl)glucosamine + Lipid X <=> UDP + Lipid A disaccharide (R04606, EC 2.4.1.182). Catalysed by lipid-A-disaccharide synthase: lpxB (CDH04_08390).
6) Lipid A disaccharide <=> 2,3,2'3'-Tetrakis(3-hydroxytetradecanoyl)-D-glucosaminyl-1,6-beta-D-glucosamine 1,4'-bisphosphate. ATP + Lipid A disaccharide <=> ADP + 2,3,2'3'-Tetrakis(3-hydroxytetradecanoyl)-D-glucosaminyl-1,6-beta-D-glucosamine 1,4'-bisphosphate (R04657, EC 2.7.1.130). Catalysed by tetraacyldisaccharide 4'-kinase: CDH04_08590.
7) 2,3,2'3'-Tetrakis(3-hydroxytetradecanoyl)-D-glucosaminyl-1,6-beta-D-glucosamine 1,4'-bisphosphate <=> 3-Deoxy-D-manno-octulosonyl-lipid IV(A). 2,3,2'3'-Tetrakis(3-hydroxytetradecanoyl)-D-glucosaminyl-1,6-beta-D-glucosamine 1,4'-bisphosphate + CMP-3-deoxy-D-manno-octulosonate <=> 3-Deoxy-D-manno-octulosonyl-lipid IV(A) + CMP (R04658, EC 2.4.99.12). Catalysed by 3-deoxy-D-manno-octulosonic-acid transferase: CDH04_08355.
8) 3-Deoxy-D-manno-octulosonyl-lipid IV(A) <=> KDO2-lipid IVA. 3-Deoxy-D-manno-octulosonyl-lipid IV(A) + CMP-3-deoxy-D-manno-octulosonate <=> KDO2-lipid IVA + CMP (R05074, EC 2.4.99.13). Catalysed by 3-deoxy-D-manno-octulosonic-acid transferase: CDH04_08355.
9) KDO2-lipid IVA <=> Lauroyl-KDO2-lipid IV(A). Dodecanoyl-[acyl-carrier protein] + KDO2-lipid IVA <=> Lauroyl-KDO2-lipid IV(A) + Acyl-carrier protein (R05146, EC 2.3.1.241). Catalysed by Kdo2-lipid IVA lauroyltransferase/acyltransferase: CDH04_00880, CDH04_01225.
10) Lauroyl-KDO2-lipid IV(A) <=> KDO2-lipid A. Reaction R05075. No gene is listed for this step.

## Glycolysis (Embden-Meyerhof pathway), glucose => pyruvate (module M00001, partly present)
1) alpha-D-Glucose <=> alpha-D-Glucose 6-phosphate. Reaction R01786 (glk, CDH04_06150), as in step 1 of module M00549.
2) alpha-D-Glucose 6-phosphate <=> D-Fructose 6-phosphate (R13199, EC 5.3.1.9). Catalysed by glucose-6-phosphate isomerase: CDH04_04115.
3) D-Fructose 6-phosphate <=> D-Fructose 1,6-bisphosphate. Reaction R00756 or R05805. No gene is listed for this step.
4) D-Fructose 1,6-bisphosphate <=> Glycerone phosphate + D-Glyceraldehyde 3-phosphate. Reaction R01068 (CDH04_07635), as in step 7 of module M00003.
5) Glycerone phosphate <=> D-Glyceraldehyde 3-phosphate. Reaction R01015 (CDH04_08975), as in step 6 of module M00003.
6) D-Glyceraldehyde 3-phosphate <=> 3-Phospho-D-glyceroyl phosphate. Reaction R01061 (gap), as in step 5 of module M00003.
7) 3-Phospho-D-glyceroyl phosphate <=> 3-Phospho-D-glycerate. Reaction R01512 (pgk), as in step 4 of module M00003.
8) 3-Phospho-D-glycerate <=> 2-Phospho-D-glycerate. Reaction R01518 (CDH04_07580), as in step 3 of module M00003.
9) 2-Phospho-D-glycerate <=> Phosphoenolpyruvate. Reaction R00658 (CDH04_06140), as in step 2 of module M00003.
10) Phosphoenolpyruvate <=> Pyruvate. ATP + Pyruvate <=> ADP + Phosphoenolpyruvate (R00200, EC 2.7.1.40). Catalysed by pyruvate kinase: pyk (CDH04_07640).

## Heme biosynthesis, plants and bacteria, glutamate => heme (module M00121, partly present)
1) L-Glutamate <=> L-Glutamyl-tRNA(Glu). tRNA(Glu) + L-Glutamate + ATP <=> L-Glutamyl-tRNA(Glu) + Diphosphate + AMP (R05578, EC 6.1.1.17). Catalysed by glutamyl-tRNA synthetase: CDH04_00250.
2) L-Glutamyl-tRNA(Glu) <=> (S)-4-Amino-5-oxopentanoate. L-Glutamyl-tRNA(Glu) + NADPH + H+ <=> (S)-4-Amino-5-oxopentanoate + tRNA(Glu) + NADP+ (R04109, EC 1.2.1.70). Catalysed by glutamyl-tRNA reductase: CDH04_02580.
3) (S)-4-Amino-5-oxopentanoate <=> 5-Aminolevulinate. 5-Aminolevulinate <=> (S)-4-Amino-5-oxopentanoate (R02272, EC 5.4.3.8). Catalysed by glutamate-1-semialdehyde 2,1-aminomutase: hemL (CDH04_04910).
4) 5-Aminolevulinate <=> Porphobilinogen. 2 5-Aminolevulinate <=> Porphobilinogen + 2 H2O (R00036, EC 4.2.1.24). Catalysed by porphobilinogen synthase: CDH04_07445.
5) Porphobilinogen <=> Hydroxymethylbilane. 4 Porphobilinogen + H2O <=> Hydroxymethylbilane + 4 Ammonia (R00084, EC 2.5.1.61). Catalysed by hydroxymethylbilane synthase: CDH04_01615.
6) Hydroxymethylbilane <=> Uroporphyrinogen III. Hydroxymethylbilane <=> Uroporphyrinogen III + H2O (R03165, EC 4.2.1.75). Catalysed by uroporphyrinogen-III synthase: CDH04_07870.
7) Uroporphyrinogen III <=> Coproporphyrinogen III. Uroporphyrinogen III <=> Coproporphyrinogen III + 4 CO2 (R03197, EC 4.1.1.37). Catalysed by uroporphyrinogen decarboxylase: CDH04_09170.
8) Coproporphyrinogen III <=> Protoporphyrinogen IX. Coproporphyrinogen III + Oxygen <=> Protoporphyrinogen IX + 2 CO2 + 2 H2O (R03220, EC 1.3.3.3). Catalysed by coproporphyrinogen III oxidase: CDH04_05260.
9) Protoporphyrinogen IX <=> Protoporphyrin. Reaction R03222 or R09489 or R12605. No gene is listed for this step.
10) Protoporphyrin <=> Heme. Protoporphyrin + Fe2+ <=> Heme + 2 H+ (R00310, EC 4.98.1.1). Catalysed by protoporphyrin/coproporphyrin ferrochelatase: CDH04_05865.

## Reductive citrate cycle (Arnon-Buchanan cycle) (module M00173, partly present)
1) Acetyl-CoA <=> Pyruvate. Reaction R01196 or R10866. No gene is listed for this step.
2) Pyruvate <=> Phosphoenolpyruvate. ATP + Pyruvate + Orthophosphate <=> AMP + Phosphoenolpyruvate + Diphosphate (R00206, EC 2.7.9.1). Catalysed by pyruvate, orthophosphate dikinase: CDH04_00915.
3) Phosphoenolpyruvate <=> Oxaloacetate. Orthophosphate + Oxaloacetate <=> H2O + Phosphoenolpyruvate + CO2 (R00345, EC 4.1.1.31). Catalysed by phosphoenolpyruvate carboxylase: CDH04_03440.
4) Oxaloacetate <=> (S)-Malate. Reaction R00342 (CDH04_05670), as in step 10 of module M00009.
5) (S)-Malate <=> Fumarate. Reaction R01082 (CDH04_08195, fumC), as in step 9 of module M00009.
6) Fumarate <=> Succinate. Reaction R02164 (sdhA, sdhB, sdhC, sdhD), as in step 8 of module M00009.
7) Succinate <=> Succinyl-CoA. Reaction R00405 (CDH04_03675, CDH04_03680), as in step 7 of module M00009.
8) Succinyl-CoA <=> 2-Oxoglutarate. Reaction R01197. No gene is listed for this step.
9) 2-Oxoglutarate <=> Isocitrate. Reaction R00267 (CDH04_02650), as in step 3 of module M00009.
10) Isocitrate <=> cis-Aconitate. Reaction R01900 (acnA), as in step 2 of module M00009.
11) cis-Aconitate <=> Citrate. Reaction R01325 (acnA), as in step 2 of module M00009.
12) Citrate <=> (3S)-Citryl-CoA. Reaction R01322. No gene is listed for this step.
13) (3S)-Citryl-CoA <=> Oxaloacetate + Acetyl-CoA. Reaction R00354. No gene is listed for this step.

## Pimeloyl-ACP biosynthesis, BioC-BioH pathway, malonyl-ACP => pimeloyl-ACP (module M00572, partly present)
1) Malonyl-[acyl-carrier protein] <=> Malonyl-[acp] methyl ester. S-Adenosyl-L-methionine + Malonyl-[acyl-carrier protein] <=> S-Adenosyl-L-homocysteine + Malonyl-[acp] methyl ester (R09543, EC 2.1.1.197). Catalysed by malonyl-CoA O-methyltransferase: CDH04_01750, CDH04_09695.
2) Malonyl-[acp] methyl ester <=> 3-Ketoglutaryl-[acp] methyl ester. Malonyl-[acp] methyl ester + Malonyl-[acyl-carrier protein] <=> 3-Ketoglutaryl-[acp] methyl ester + CO2 + Acyl-carrier protein (R10115, EC 2.3.1.179). Catalysed by 3-oxoacyl-[acyl-carrier-protein] synthase II: fabF.
3) 3-Ketoglutaryl-[acp] methyl ester <=> 3-Hydroxyglutaryl-[acp] methyl ester. 3-Ketoglutaryl-[acp] methyl ester + NADPH + H+ <=> 3-Hydroxyglutaryl-[acp] methyl ester + NADP+ (R10116, EC 1.1.1.100). Catalysed by 3-oxoacyl-[acyl-carrier protein] reductase: CDH04_05810, fabG.
4) 3-Hydroxyglutaryl-[acp] methyl ester <=> Enoylglutaryl-[acp] methyl ester. 3-Hydroxyglutaryl-[acp] methyl ester <=> Enoylglutaryl-[acp] methyl ester + H2O (R10117, EC 4.2.1.59). Catalysed by 3-hydroxyacyl-[acyl-carrier-protein] dehydratase: fabZ.
5) Enoylglutaryl-[acp] methyl ester <=> Glutaryl-[acp] methyl ester. Enoylglutaryl-[acp] methyl ester + NADPH + H+ <=> Glutaryl-[acp] methyl ester + NADP+ (R10118, EC 1.3.1.10). Catalysed by enoyl-[acyl-carrier protein] reductase I: CDH04_04330.
6) Glutaryl-[acp] methyl ester <=> 3-Ketopimeloyl-[acp] methyl ester. Glutaryl-[acp] methyl ester + Malonyl-[acyl-carrier protein] <=> 3-Ketopimeloyl-[acp] methyl ester + CO2 + Acyl-carrier protein (R10119, EC 2.3.1.179). Catalysed by 3-oxoacyl-[acyl-carrier-protein] synthase II: fabF.
7) 3-Ketopimeloyl-[acp] methyl ester <=> 3-Hydroxypimeloyl-[acp] methyl ester. 3-Ketopimeloyl-[acp] methyl ester + NADPH + H+ <=> 3-Hydroxypimeloyl-[acp] methyl ester + NADP+ (R10120, EC 1.1.1.100). Catalysed by 3-oxoacyl-[acyl-carrier protein] reductase: CDH04_05810, fabG.
8) 3-Hydroxypimeloyl-[acp] methyl ester <=> Enoylpimeloyl-[acp] methyl ester. 3-Hydroxypimeloyl-[acp] methyl ester <=> Enoylpimeloyl-[acp] methyl ester + H2O (R10121, EC 4.2.1.59). Catalysed by 3-hydroxyacyl-[acyl-carrier-protein] dehydratase: fabZ.
9) Enoylpimeloyl-[acp] methyl ester <=> Pimeloyl-[acyl-carrier protein] methyl ester. Enoylpimeloyl-[acp] methyl ester + NADPH + H+ <=> Pimeloyl-[acyl-carrier protein] methyl ester + NADP+ (R10122, EC 1.3.1.10). Catalysed by enoyl-[acyl-carrier protein] reductase I: CDH04_04330.
10) Pimeloyl-[acyl-carrier protein] methyl ester <=> Pimeloyl-[acyl-carrier protein]. Reaction R09725. No gene is listed for this step.

## Riboflavin biosynthesis, plants and bacteria, GTP => riboflavin/FMN/FAD (module M00125, partly present)
1) GTP <=> 2,5-Diamino-6-(5-phospho-D-ribosylamino)pyrimidin-4(3H)-one. GTP + 4 H2O <=> Formate + 2,5-Diamino-6-(5-phospho-D-ribosylamino)pyrimidin-4(3H)-one + 2 Orthophosphate (R00425, EC 3.5.4.25). Catalysed by 3,4-dihydroxy 2-butanone 4-phosphate synthase / GTP cyclohydrolase II: ribB (CDH04_01580).
2) 2,5-Diamino-6-(5-phospho-D-ribosylamino)pyrimidin-4(3H)-one <=> 5-Amino-6-(5'-phosphoribosylamino)uracil. 2,5-Diamino-6-(5-phospho-D-ribosylamino)pyrimidin-4(3H)-one + H2O <=> 5-Amino-6-(5'-phosphoribosylamino)uracil + Ammonia (R03459, EC 3.5.4.26). Catalysed by diaminohydroxyphosphoribosylaminopyrimidine deaminase / 5-amino-6-(5-phosphoribosylamino)uracil reductase: ribD (CDH04_01570).
3) 5-Amino-6-(5'-phosphoribosylamino)uracil <=> 5-Amino-6-(5'-phospho-D-ribitylamino)uracil. 5-Amino-6-(5'-phospho-D-ribitylamino)uracil + NADP+ <=> 5-Amino-6-(5'-phosphoribosylamino)uracil + NADPH + H+ (R03458, EC 1.1.1.193). Catalysed by diaminohydroxyphosphoribosylaminopyrimidine deaminase / 5-amino-6-(5-phosphoribosylamino)uracil reductase: ribD.
4) 5-Amino-6-(5'-phospho-D-ribitylamino)uracil <=> 5-Amino-6-(1-D-ribitylamino)uracil. Reaction R07280. No gene is listed for this step.
5) New starting compound: D-Ribulose 5-phosphate <=> L-3,4-Dihydroxybutan-2-one 4-phosphate. D-Ribulose 5-phosphate <=> L-3,4-Dihydroxybutan-2-one 4-phosphate + Formate (R07281, EC 4.1.99.12). Catalysed by 3,4-dihydroxy 2-butanone 4-phosphate synthase / GTP cyclohydrolase II: ribB.
6) 5-Amino-6-(1-D-ribitylamino)uracil + L-3,4-Dihydroxybutan-2-one 4-phosphate <=> 6,7-Dimethyl-8-(D-ribityl)lumazine. 5-Amino-6-(1-D-ribitylamino)uracil + L-3,4-Dihydroxybutan-2-one 4-phosphate <=> 6,7-Dimethyl-8-(D-ribityl)lumazine + 2 H2O + Orthophosphate (R04457, EC 2.5.1.78). Catalysed by 6,7-dimethyl-8-ribityllumazine synthase: CDH04_01585.
7) 6,7-Dimethyl-8-(D-ribityl)lumazine <=> Riboflavin. 2 6,7-Dimethyl-8-(D-ribityl)lumazine <=> Riboflavin + 5-Amino-6-(1-D-ribitylamino)uracil (R00066, EC 2.5.1.9). Catalysed by riboflavin synthase: CDH04_01575.
8) Riboflavin <=> FMN. ATP + Riboflavin <=> ADP + FMN (R00549, EC 2.7.1.26). Catalysed by riboflavin kinase / FMN adenylyltransferase: ribF (CDH04_08710).
9) FMN <=> FAD. ATP + FMN <=> Diphosphate + FAD (R00161, EC 2.7.7.2). Catalysed by riboflavin kinase / FMN adenylyltransferase: ribF.

## Ubiquinone biosynthesis, prokaryotes, chorismate (+ polyprenyl-PP) => ubiquinol (module M00117, partly present)
1) Chorismate <=> 4-Hydroxybenzoate. 4-Hydroxybenzoate + Pyruvate <=> Chorismate (R01302, EC 4.1.3.40). Catalysed by chorismate lyase: CDH04_01115.
2) 4-Hydroxybenzoate + all-trans-Polyprenyl diphosphate <=> 4-Hydroxy-3-polyprenylbenzoate. all-trans-Polyprenyl diphosphate + 4-Hydroxybenzoate <=> 4-Hydroxy-3-polyprenylbenzoate + Diphosphate (R05000, EC 2.5.1.39). Catalysed by 4-hydroxybenzoate polyprenyltransferase: CDH04_01120.
3) 4-Hydroxy-3-polyprenylbenzoate <=> 2-Polyprenylphenol. Reaction R04985. No gene is listed for this step.
4) 2-Polyprenylphenol <=> 2-Polyprenyl-6-hydroxyphenol. 2-Polyprenylphenol + NADPH + H+ + Oxygen <=> 2-Polyprenyl-6-hydroxyphenol + NADP+ + H2O (R08768, EC 1.14.13.240). Catalysed by 2-polyprenylphenol 6-hydroxylase: CDH04_04280.
5) 2-Polyprenyl-6-hydroxyphenol <=> 2-Polyprenyl-6-methoxyphenol. 2-Polyprenyl-6-hydroxyphenol + S-Adenosyl-L-methionine <=> 2-Polyprenyl-6-methoxyphenol + S-Adenosyl-L-homocysteine (R08769, EC 2.1.1.222). Catalysed by 2-polyprenyl-6-hydroxyphenyl methylase / 3-demethylubiquinone-9 3-methyltransferase: CDH04_08285.
6) 2-Polyprenyl-6-methoxyphenol <=> 2-Methoxy-6-all-trans-polyprenyl-1,4-benzoquinol. 2-Polyprenyl-6-methoxyphenol + Oxygen <=> 2-Methoxy-6-all-trans-polyprenyl-1,4-benzoquinol + H2O (R12658, EC 1.14.13.-). Catalysed by 2-octaprenyl-6-methoxyphenol hydroxylase: CDH04_04275.
7) 2-Methoxy-6-all-trans-polyprenyl-1,4-benzoquinol <=> 5-Methoxy-2-methyl-3-(all-trans-polyprenyl)benzene-1,4-diol. S-Adenosyl-L-methionine + 2-Methoxy-6-all-trans-polyprenyl-1,4-benzoquinol <=> S-Adenosyl-L-homocysteine + 5-Methoxy-2-methyl-3-(all-trans-polyprenyl)benzene-1,4-diol (R09737, EC 2.1.1.201). Catalysed by demethylmenaquinone methyltransferase / 2-methoxy-6-polyprenyl-1,4-benzoquinol methylase: CDH04_01800.
8) 5-Methoxy-2-methyl-3-(all-trans-polyprenyl)benzene-1,4-diol <=> 3-Demethylubiquinol. 5-Methoxy-2-methyl-3-(all-trans-polyprenyl)benzene-1,4-diol + Reduced acceptor + Oxygen <=> 3-Demethylubiquinol + Acceptor + H2O (R12067, EC 1.14.99.60). Catalysed by 3-demethoxyubiquinol 3-hydroxylase: CDH04_05660.
9) 3-Demethylubiquinol <=> Ubiquinol. S-Adenosyl-L-methionine + 3-Demethylubiquinol <=> S-Adenosyl-L-homocysteine + Ubiquinol (R12657, EC 2.1.1.64). Catalysed by 2-polyprenyl-6-hydroxyphenyl methylase / 3-demethylubiquinone-9 3-methyltransferase: CDH04_08285.

## C5 isoprenoid biosynthesis, non-mevalonate pathway (module M00096, partly present)
1) D-Glyceraldehyde 3-phosphate + Pyruvate <=> 1-Deoxy-D-xylulose 5-phosphate. Pyruvate + D-Glyceraldehyde 3-phosphate <=> 1-Deoxy-D-xylulose 5-phosphate + CO2 (R05636, EC 2.2.1.7). Catalysed by 1-deoxy-D-xylulose-5-phosphate synthase: CDH04_05530.
2) 1-Deoxy-D-xylulose 5-phosphate <=> 2-C-Methyl-D-erythritol 4-phosphate. 2-C-Methyl-D-erythritol 4-phosphate + NADP+ <=> 1-Deoxy-D-xylulose 5-phosphate + NADPH + H+ (R05688, EC 1.1.1.267). Catalysed by 1-deoxy-D-xylulose-5-phosphate reductoisomerase: CDH04_08420.
3) 2-C-Methyl-D-erythritol 4-phosphate <=> 4-(Cytidine 5'-diphospho)-2-C-methyl-D-erythritol. 2-C-Methyl-D-erythritol 4-phosphate + CTP <=> 4-(Cytidine 5'-diphospho)-2-C-methyl-D-erythritol + Diphosphate (R05633, EC 2.7.7.60). Catalysed by 2-C-methyl-D-erythritol 4-phosphate cytidylyltransferase: CDH04_06130.
4) 4-(Cytidine 5'-diphospho)-2-C-methyl-D-erythritol <=> 2-Phospho-4-(cytidine 5'-diphospho)-2-C-methyl-D-erythritol. 4-(Cytidine 5'-diphospho)-2-C-methyl-D-erythritol + ATP <=> 2-Phospho-4-(cytidine 5'-diphospho)-2-C-methyl-D-erythritol + ADP (R05634, EC 2.7.1.148). Catalysed by 4-diphosphocytidyl-2-C-methyl-D-erythritol kinase: CDH04_00460.
5) 2-Phospho-4-(cytidine 5'-diphospho)-2-C-methyl-D-erythritol <=> 2-C-Methyl-D-erythritol 2,4-cyclodiphosphate. 2-Phospho-4-(cytidine 5'-diphospho)-2-C-methyl-D-erythritol <=> 2-C-Methyl-D-erythritol 2,4-cyclodiphosphate + CMP (R05637, EC 4.6.1.12). Catalysed by 2-C-methyl-D-erythritol 2,4-cyclodiphosphate synthase: CDH04_06420.
6) 2-C-Methyl-D-erythritol 2,4-cyclodiphosphate <=> 1-Hydroxy-2-methyl-2-butenyl 4-diphosphate. 2-C-Methyl-D-erythritol 2,4-cyclodiphosphate + 2 Reduced ferredoxin <=> 1-Hydroxy-2-methyl-2-butenyl 4-diphosphate + H2O + 2 Oxidized ferredoxin (R08689, EC 1.17.7.1). Catalysed by (E)-4-hydroxy-3-methylbut-2-enyl-diphosphate synthase: CDH04_03320. Alternatively: 1-Hydroxy-2-methyl-2-butenyl 4-diphosphate + H2O + Oxidized flavodoxin <=> 2-C-Methyl-D-erythritol 2,4-cyclodiphosphate + Reduced flavodoxin (R10859, EC 1.17.7.3). Catalysed by (E)-4-hydroxy-3-methylbut-2-enyl-diphosphate synthase: CDH04_03320.
7) 1-Hydroxy-2-methyl-2-butenyl 4-diphosphate <=> Isopentenyl diphosphate. 1-Hydroxy-2-methyl-2-butenyl 4-diphosphate + 2 Reduced ferredoxin + 2 H+ <=> Isopentenyl diphosphate + 2 Oxidized ferredoxin + H2O (R05884, EC 1.17.7.4). Catalysed by 4-hydroxy-3-methylbut-2-en-1-yl diphosphate reductase: CDH04_01720.
8) Isopentenyl diphosphate <=> Dimethylallyl diphosphate. Reaction R01123. No gene is listed for this step.

## Lysine biosynthesis, succinyl-DAP pathway, aspartate => lysine (module M00016, partly present)
1) L-Aspartate <=> 4-Phospho-L-aspartate. Reaction R00480 (CDH04_01405, CDH04_04795, CDH04_07980), as in step 1 of module M00018.
2) 4-Phospho-L-aspartate <=> L-Aspartate 4-semialdehyde. Reaction R02291 (asd), as in step 2 of module M00018.
3) L-Aspartate 4-semialdehyde <=> (2S,4S)-4-Hydroxy-2,3,4,5-tetrahydrodipicolinate. L-Aspartate 4-semialdehyde + Pyruvate <=> (2S,4S)-4-Hydroxy-2,3,4,5-tetrahydrodipicolinate + H2O (R10147, EC 4.3.3.7). Catalysed by 4-hydroxy-tetrahydrodipicolinate synthase: CDH04_01395.
4) (2S,4S)-4-Hydroxy-2,3,4,5-tetrahydrodipicolinate <=> 2,3,4,5-Tetrahydrodipicolinate. 2,3,4,5-Tetrahydrodipicolinate + NAD+ + H2O <=> (2S,4S)-4-Hydroxy-2,3,4,5-tetrahydrodipicolinate + NADH + H+ (R04198, EC 1.17.1.8). Catalysed by 4-hydroxy-tetrahydrodipicolinate reductase: CDH04_01400. Alternatively: 2,3,4,5-Tetrahydrodipicolinate + NADP+ + H2O <=> (2S,4S)-4-Hydroxy-2,3,4,5-tetrahydrodipicolinate + NADPH + H+ (R04199, EC 1.17.1.8). Catalysed by 4-hydroxy-tetrahydrodipicolinate reductase: CDH04_01400.
5) 2,3,4,5-Tetrahydrodipicolinate <=> N-Succinyl-2-L-amino-6-oxoheptanedioate. Succinyl-CoA + 2,3,4,5-Tetrahydrodipicolinate + H2O <=> CoA + N-Succinyl-2-L-amino-6-oxoheptanedioate (R04365, EC 2.3.1.117). Catalysed by 2,3,4,5-tetrahydropyridine-2,6-dicarboxylate N-succinyltransferase: CDH04_01390.
6) N-Succinyl-2-L-amino-6-oxoheptanedioate <=> N-Succinyl-LL-2,6-diaminoheptanedioate. Reaction R04475. No gene is listed for this step.
7) N-Succinyl-LL-2,6-diaminoheptanedioate <=> LL-2,6-Diaminoheptanedioate. Reaction R02734. No gene is listed for this step.
8) LL-2,6-Diaminoheptanedioate <=> meso-2,6-Diaminoheptanedioate. Reaction R02735. No gene is listed for this step.
9) meso-2,6-Diaminoheptanedioate <=> L-Lysine. meso-2,6-Diaminoheptanedioate <=> L-Lysine + CO2 (R00451, EC 4.1.1.20). Catalysed by diaminopimelate decarboxylase: CDH04_01385, lysA (CDH04_06390).

## De novo pyrimidine biosynthesis, glutamine (+ PRPP) => UMP (module M00051, partly present)
1) L-Glutamine <=> Carbamoyl phosphate. Reaction R00575 (CDH04_01440, CDH04_01435), as in step 2 of module M00978.
2) Carbamoyl phosphate <=> N-Carbamoyl-L-aspartate. Carbamoyl phosphate + L-Aspartate <=> Orthophosphate + N-Carbamoyl-L-aspartate (R01397, EC 2.1.3.2). Catalysed by aspartate carbamoyltransferase catalytic subunit: pyrB (CDH04_01450).
3) N-Carbamoyl-L-aspartate <=> (S)-Dihydroorotate. (S)-Dihydroorotate + H2O <=> N-Carbamoyl-L-aspartate (R01993, EC 3.5.2.3). Catalysed by dihydroorotase: CDH04_01380.
4) (S)-Dihydroorotate <=> Orotate. (S)-Dihydroorotate + Quinone <=> Orotate + Hydroquinone (R01868, EC 1.3.5.2). Catalysed by dihydroorotate dehydrogenase: CDH04_01550.
5) Orotate + 5-Phospho-alpha-D-ribose 1-diphosphate <=> Orotidine 5'-phosphate. Orotidine 5'-phosphate + Diphosphate <=> Orotate + 5-Phospho-alpha-D-ribose 1-diphosphate (R01870, EC 2.4.2.10). Catalysed by orotate phosphoribosyltransferase: CDH04_06375.
6) Orotidine 5'-phosphate <=> UMP. Orotidine 5'-phosphate <=> UMP + CO2 (R00965, EC 4.1.1.23). Catalysed by orotidine-5'-phosphate decarboxylase: pyrF (CDH04_01545).

## NAD biosynthesis, aspartate => quinolinate => NAD (module M00115, partly present)
1) L-Aspartate <=> Iminoaspartate. L-Aspartate + Oxygen <=> Iminoaspartate + Hydrogen peroxide (R00481, EC 1.4.3.16). Catalysed by L-aspartate oxidase: nadB (CDH04_04700).
2) Iminoaspartate <=> Quinolinate. Quinolinate + 2 H2O + Orthophosphate <=> Iminoaspartate + Glycerone phosphate (R04292, EC 2.5.1.72). Catalysed by quinolinate synthase: CDH04_04690.
3) Quinolinate <=> Nicotinate D-ribonucleotide. Nicotinate D-ribonucleotide + Diphosphate + CO2 <=> Quinolinate + 5-Phospho-alpha-D-ribose 1-diphosphate (R03348, EC 2.4.2.19). Catalysed by nicotinate-nucleotide pyrophosphorylase (carboxylating): nadC (CDH04_04695).
4) Nicotinate D-ribonucleotide <=> Deamino-NAD+. ATP + Nicotinate D-ribonucleotide <=> Diphosphate + Deamino-NAD+ (R03005, EC 2.7.7.1). Catalysed by bifunctional NMN adenylyltransferase/nudix hydrolase: CDH04_02395.
5) Deamino-NAD+ <=> NAD+. ATP + Deamino-NAD+ + Ammonia <=> AMP + Diphosphate + NAD+ (R00189, EC 6.3.1.5). Catalysed by NAD+ synthase: nadE (CDH04_04725).

## Thiamine biosynthesis, plants, AIR (+ NAD+) => TMP/thiamine/TPP (module M00897, partly present)
1) Glycine + NAD+ <=> ADP-5-ethyl-4-methylthiazole-2-carboxylate. Reaction R10685. No gene is listed for this step.
2) ADP-5-ethyl-4-methylthiazole-2-carboxylate <=> 2-(2-Carboxy-4-methylthiazol-5-yl)ethyl phosphate. Reaction R10711. No gene is listed for this step.
